Cardiolipin Biosynthesis CL(18:2(9Z,12Z)/22:5(4Z,7Z,10Z,13Z,16Z)/14:0/20:5(5Z,8Z,11Z,14Z,17Z)) (SMP0296603, PW302246)

Organism: Mus musculus
Category: Metabolite Pathway / Metabolic
Propagated by homology from PW220198

Summary:
Cardiolipin (CL) is an important component of the inner mitochondrial membrane where it constitutes about 20% of the total lipid composition. It is essential for the optimal function of numerous enzymes that are involved in mitochondrial energy metabolism (Wikipedia). Cardiolipin biosynthesis occurs mainly in the mitochondria, but there also exists an alternative synthesis route for CDP-diacylglycerol that takes place in the endoplasmic reticulum. This second route may supplement this pathway. All membrane-localized enzymes are coloured dark green in the image. First, dihydroxyacetone phosphate (or glycerone phosphate) from glycolysis is used by the cytosolic enzyme glycerol-3-phosphate dehydrogenase [NAD(+)] to synthesize sn-glycerol 3-phosphate. Second, the mitochondrial outer membrane enzyme glycerol-3-phosphate acyltransferase esterifies an acyl-group to the sn-1 position of sn-glycerol 3-phosphate to form 1-acyl-sn-glycerol 3-phosphate (lysophosphatidic acid or LPA). Third, the enzyme 1-acyl-sn-glycerol-3-phosphate acyltransferase converts LPA into phosphatidic acid (PA or 1,2-diacyl-sn-glycerol 3-phosphate) by esterifying an acyl-group to the sn-2 position of the glycerol backbone. PA is then transferred to the inner mitochondrial membrane to continue cardiolipin synthesis. Fourth, magnesium-dependent phosphatidate cytidylyltransferase catalyzes the conversion of PA into CDP-diacylglycerol. Fifth, CDP-diacylglycerol--glycerol-3-phosphate 3-phosphatidyltransferase synthesizes phosphatidylglycerophosphate (PGP). Sixth, phosphatidylglycerophosphatase and protein-tyrosine phosphatase dephosphorylates PGP to form phosphatidylglycerol (PG). Last, cardiolipin synthase catalyzes the synthesis of cardiolipin by transferring a phosphatidyl group from a second CDP-diacylglycerol to PG. It requires a divalent metal cation cofactor.

Proteins:
Glycerol-3-phosphate dehydrogenase [NAD(+)], cytoplasmic (Gpd1, P13707); Glycerol-3-phosphate dehydrogenase [NAD(+)], cytoplasmic (Gpd1, Q5DTS5); 1-Acyl-sn-glycerol-3-phosphate acyltransferase epsilon (Agpat5, Q9D1E8); 1-acyl-sn-glycerol-3-phosphate acyltransferase epsilon (Agpat5, Q8CGN6); Phosphatidate cytidylyltransferase 2 (Cds2, Q99L43); Phosphatidate cytidylyltransferase 2 (Cds2, Q6NSU1); CDP-diacylglycerol--glycerol-3-phosphate 3-phosphatidyltransferase, mitochondrial (Pgs1, Q8BHF7); CDP-diacylglycerol--glycerol-3-phosphate 3-phosphatidyltransferase, mitochondrial (Pgs1, Q8R4R7); Phosphatidylglycerophosphatase and protein-tyrosine phosphatase 1 (Ptpmt1, Q66GT5); Phosphatidylglycerophosphatase and protein-tyrosine phosphatase 1 (Ptpmt1, Q9D622); Glycerol-3-phosphate acyltransferase; Cardiolipin synthase

Genes in the diagram:
Gpam, Crls1

Metabolites:
CDP-DG(14:0/20:5(5Z,8Z,11Z,14Z,17Z)); CDP-DG(18:2(9Z,12Z)/22:5(4Z,7Z,10Z,13Z,16Z)); Coenzyme A; Cytidine monophosphate; Cytidine triphosphate; Dihydroxyacetone phosphate; Glycerol 3-phosphate; Hydrogen Ion; Linoleoyl-CoA; LysoPA(18:2(9Z,12Z)/0:0); NAD; NADH; Osbondoyl-CoA; PA(18:2(9Z,12Z)/22:5(4Z,7Z,10Z,13Z,16Z)); PG(16:0/16:0); PGP(18:2(9Z,12Z)/22:5(4Z,7Z,10Z,13Z,16Z)); Phosphate; Pyrophosphate; Water

Reactions among these elements:
1. Dihydroxyacetone phosphate + NADH => Glycerol 3-phosphate + NAD; catalysed by Glycerol-3-phosphate dehydrogenase [NAD(+)], cytoplasmic (Gpd1)
2. Linoleoyl-CoA + Glycerol 3-phosphate => Coenzyme A + LysoPA(18:2(9Z,12Z)/0:0); catalysed by Glycerol-3-phosphate acyltransferase (Gpam), glycerol-3-phosphate acyltransferase
3. LysoPA(18:2(9Z,12Z)/0:0) + Osbondoyl-CoA => PA(18:2(9Z,12Z)/22:5(4Z,7Z,10Z,13Z,16Z)) + Coenzyme A; catalysed by 1-Acyl-sn-glycerol-3-phosphate acyltransferase epsilon (Agpat5)
4. Cytidine triphosphate + PA(18:2(9Z,12Z)/22:5(4Z,7Z,10Z,13Z,16Z)) => Pyrophosphate + CDP-DG(18:2(9Z,12Z)/22:5(4Z,7Z,10Z,13Z,16Z)); catalysed by Phosphatidate cytidylyltransferase 2 (Cds2)
5. CDP-DG(18:2(9Z,12Z)/22:5(4Z,7Z,10Z,13Z,16Z)) + Glycerol 3-phosphate => PGP(18:2(9Z,12Z)/22:5(4Z,7Z,10Z,13Z,16Z)) + Cytidine monophosphate; catalysed by CDP-diacylglycerol--glycerol-3-phosphate 3-phosphatidyltransferase, mitochondrial (Pgs1)

References:
PMID 3027100, PMID 3755721, PMID 3015943, PMID 1721057, PMID 16682971, PMID 16141072